Cardiolipin Biosynthesis CL(i-13:0/a-21:0/i-13:0/a-13:0)[rac] (SMP0424882)

Organism: Mus musculus
Category: Metabolite Pathway / Metabolic

Summary:
Cardiolipin (CL) is an important component of the inner mitochondrial membrane where it constitutes about 20% of the total lipid composition. It is essential for the optimal function of numerous enzymes that are involved in mitochondrial energy metabolism (Wikipedia). Cardiolipin biosynthesis occurs mainly in the mitochondria, but there also exists an alternative synthesis route for CDP-diacylglycerol that takes place in the endoplasmic reticulum. This second route may supplement this pathway. All membrane-localized enzymes are coloured dark green in the image. First, dihydroxyacetone phosphate (or glycerone phosphate) from glycolysis is used by the cytosolic enzyme glycerol-3-phosphate dehydrogenase [NAD(+)] to synthesize sn-glycerol 3-phosphate. Second, the mitochondrial outer membrane enzyme glycerol-3-phosphate acyltransferase esterifies an acyl-group to the sn-1 position of sn-glycerol 3-phosphate to form 1-acyl-sn-glycerol 3-phosphate (lysophosphatidic acid or LPA). Third, the enzyme 1-acyl-sn-glycerol-3-phosphate acyltransferase converts LPA into phosphatidic acid (PA or 1,2-diacyl-sn-glycerol 3-phosphate) by esterifying an acyl-group to the sn-2 position of the glycerol backbone. PA is then transferred to the inner mitochondrial membrane to continue cardiolipin synthesis. Fourth, magnesium-dependent phosphatidate cytidylyltransferase catalyzes the conversion of PA into CDP-diacylglycerol. Fifth, CDP-diacylglycerol--glycerol-3-phosphate 3-phosphatidyltransferase synthesizes phosphatidylglycerophosphate (PGP). Sixth, phosphatidylglycerophosphatase and protein-tyrosine phosphatase dephosphorylates PGP to form phosphatidylglycerol (PG). Last, cardiolipin synthase catalyzes the synthesis of cardiolipin by transferring a phosphatidyl group from a second CDP-diacylglycerol to PG. It requires a divalent metal cation cofactor.

References:
PMID 3027100, PMID 3755721, PMID 3015943, PMID 1721057, PMID 16682971, PMID 16141072